AGORA2 Moraxella catarrhalis CO72: Glycerophospholipid metabolism (part 1 of 2)
Organism: Moraxella catarrhalis CO72
174 reactions and 33 genes.
Reactions are grouped by the subsystem they have in other AGORA2 strains.

1. 14-methyl-hexa-decanoyl-ACP[acyl-carrier-protein] transferase (AIHPDCOATA), EC 2.3.1.180
   14-methyl-hexa-decanoyl-ACP + Coenzyme A <=> acyl carrier protein + fa12coa,Anteiso-C17:0 CoA Anteisoheptadecanoyl-CoA  (cytoplasm)
   Genes: fabD or E9W_RS00775

2. 2-methylbutanoyl-CoA[acyl-carrier-protein] transferase (2MBCOATA), EC 2.3.1.180
   2-methylbutanoyl-CoA(4-) + acyl carrier protein <=> 2-methylbutanoyl-ACP,2-methylbutyryl-ACP + Coenzyme A  (cytoplasm)
   Genes: fabD or E9W_RS00775

3. 12-methyl-tetra-decanoyl-ACP[acyl-carrier-protein] transferase (AIPDCOATA), EC 2.3.1.180
   12-methyl-tetra-decanoyl-ACP + Coenzyme A <=> acyl carrier protein + fa4coa,Anteiso-C15:0 CoA Anteisopentadecanoyl-CoA  (cytoplasm)
   Genes: fabD or E9W_RS00775

4. 2-methylpropionyl-CoA[acyl-carrier-protein] transferase (IBCOATA), EC 2.3.1.180
   acyl carrier protein + isobutyryl-CoA(4-) <=> 2-methylpropionyl-ACP,isobutyryl-ACP + Coenzyme A  (cytoplasm)
   Genes: E9W_RS00775 or fabD

5. 14-methyl-pentadecanoyl-ACP[acyl-carrier-protein] transferase (IHDCOATA), EC 2.3.1.180
   14-methyl-pentadecanoyl-ACP + Coenzyme A <=> acyl carrier protein + fa6coa,Iso-C16:0 CoA Isohexadecanoyl-CoA  (cytoplasm)
   Genes: fabD or E9W_RS00775

6. 15-methyl-hexa-decanoyl-ACP[acyl-carrier-protein] transferase (IHPDCOATA), EC 2.3.1.180
   15-methyl-hexa-decanoyl-ACP + Coenzyme A <=> acyl carrier protein + fa11coa, Iso-C17:0 CoA Isoheptadecanoyl-CoA  (cytoplasm)
   Genes: fabD or E9W_RS00775

7. 13-methyl-tetra-decanoyl-ACP[acyl-carrier-protein] transferase (IPDCOATA), EC 2.3.1.180
   13-methyl-tetra-decanoyl-ACP + Coenzyme A <=> acyl carrier protein + fa3coa,Iso-C15:0 CoA Isopentadecanoyl-CoA  (cytoplasm)
   Genes: E9W_RS00775 or fabD

8. 12-methyl-tridecanoyl-ACP[acyl-carrier-protein] transferase (ITDCOATA), EC 2.3.1.180
   12-methyl-tridecanoyl-ACP + Coenzyme A <=> acyl carrier protein + fa1coa,Iso-C14:0 CoA Isotetradecanoyl-CoA  (cytoplasm)
   Genes: fabD or E9W_RS00775

9. 3-methylbutanoyl-CoA[acyl-carrier-protein] transferase (IVCOATA), EC 2.3.1.180
   acyl carrier protein + Isovaleryl-CoA <=> 3-methylbutanoyl-ACP,isovaleryl-ACP + Coenzyme A  (cytoplasm)
   Genes: fabD or E9W_RS00775

10. hexadecanoyl-ACP[acyl-carrier-protein] transferase (PMTCOATA), EC 2.3.1.180
   Coenzyme A + Palmitoyl-ACP (n-C16:0ACP) <=> acyl carrier protein + Palmitoyl-CoA (n-C16:0CoA)  (cytoplasm)
   Genes: E9W_RS00775 or fabD

11. stearyl-ACP[acyl-carrier-protein] transferase (STCOATA), EC 2.3.1.180
   Coenzyme A + Octadecanoyl-ACP (n-C18:0ACP) <=> acyl carrier protein + Stearoyl-CoA (n-C18:0CoA)  (cytoplasm)
   Genes: fabD or E9W_RS00775

12. tetradecanoyl-ACP[acyl-carrier-protein] transferase (TDCOATA), EC 2.3.1.180
   Coenzyme A + Myristoyl-ACP (n-C14:0ACP) <=> acyl carrier protein + Tetradecanoyl-CoA (n-C14:0CoA)  (cytoplasm)
   Genes: fabD or E9W_RS00775

13. myristoyl-1-acylglycerol-3-phosphate O-acyltransferase (ACOAAGPAT140), EC 2.3.1.51
   1-tetradecanoyl-sn-glycerol 3-phosphate + Tetradecanoyl-CoA (n-C14:0CoA) => Coenzyme A + 1,2-ditetradecanoyl-sn-glycerol 3-phosphate  (cytoplasm)
   Genes: DQN50_RS02085 or E9W_RS03785

14. CDP-diacylglycerol synthetase (n-C14:0) (DASYN140), EC 2.7.7.41
   CTP + proton + 1,2-ditetradecanoyl-sn-glycerol 3-phosphate => CDP-1,2-ditetradecanoylglycerol + Diphosphate  (cytoplasm)
   Genes: E9W_RS04230 or DQN50_RS02545

15. Phosphatidylglycerol synthase (n-C14:0) (PGSA140), EC 2.7.8.5
   CDP-1,2-ditetradecanoylglycerol + Glycerol 3-phosphate => CMP + proton + Phosphatidylglycerophosphate (ditetradecanoyl, n-C14:0)  (cytoplasm)
   Genes: E9W_RS01200 or pgsA

16. phosphatidylglycerol phosphate phosphatase (n-C14:0) (PGPP140), EC 3.1.3.27
   Water + Phosphatidylglycerophosphate (ditetradecanoyl, n-C14:0) => Phosphatidylglycerol (ditetradecanoyl, n-C14:0) + hydrogenphosphate  (cytoplasm)
   Genes: WP_003657281.1 or E9W_RS07570

17. myristoyl-cardiolipin synthase (CLPNS140), EC 2.7.8.-
   2 Phosphatidylglycerol (ditetradecanoyl, n-C14:0) <=> cardiolipin (tetratetradecanoyl, n-C14:0) + Glycerol  (cytoplasm)
   Genes: E9W_RS02590

18. palmitoyl-cardiolipin synthase (CLPNS160), EC 2.7.8.-
   2 Phosphatidylglycerol (dihexadecanoyl, n-C16:0) <=> cardiolipin (tetrahexadecanoyl, n-C16:0) + Glycerol  (cytoplasm)
   Genes: E9W_RS02590

19. stearoyl-cardiolipin synthase (CLPNS180), EC 2.7.8.-
   2 Phosphatidylglycerol (dioctadecanoyl, n-C18:0) <=> cardiolipin (tetraoctadecanoyl, n-C18:0) + Glycerol  (cytoplasm)
   Genes: E9W_RS02590

20. anteisopentadecanoyl-cardiolipin synthase (CLPNSAI15), EC 2.7.8.-
   2 Phosphatidylglycerol (12-methyl-tetradecanoyl, anteiso-C15) <=> cardiolipin (12-methyl-tetradecanoyl, anteiso-C15) + Glycerol  (cytoplasm)
   Genes: E9W_RS02590

21. anteisoheptadecanoyl-cardiolipin synthase (CLPNSAI17), EC 2.7.8.-
   2 Phosphatidylglycerol (14-methyl-hexadecanoyl, anteiso-C17) <=> cardiolipin (14-methyl-hexadecanoyl, anteiso-C17) + Glycerol  (cytoplasm)
   Genes: E9W_RS02590

22. isotetradecanoyl-cardiolipin synthase (CLPNSI14), EC 2.7.8.-
   2 Phosphatidylglycerol (12-methyltridecanoyl, iso-C14) <=> cardiolipin (12-methyl-tridecanoyl, iso-C14) + Glycerol  (cytoplasm)
   Genes: E9W_RS02590

23. isopentadecanoyl-cardiolipin synthase (CLPNSI15), EC 2.7.8.-
   2 Phosphatidylglycerol (13-methyltetradecanoyl, iso-C15) <=> cardiolipin (13-methyl-tetradecanoyl, iso-C15) + Glycerol  (cytoplasm)
   Genes: E9W_RS02590

24. isohexadecanoyl-cardiolipin synthase (CLPNSI16), EC 2.7.8.-
   2 Phosphatidylglycerol (14-methylpentadecanoyl, iso-C16) <=> cardiolipin (14-methyl-pentadecanoyl, iso-C16) + Glycerol  (cytoplasm)
   Genes: E9W_RS02590

25. isoheptadecanoyl-cardiolipin synthase (CLPNSI17), EC 2.7.8.-
   2 Phosphatidylglycerol (15-methyl-hexadecanoyl, iso-C17) <=> cardiolipin (15-methyl-hexadecanoyl, iso-C17) + Glycerol  (cytoplasm)
   Genes: E9W_RS02590

26. Phosphatidylserine syntase (n-C14:0) (PSSA140), EC 2.7.8.8
   CDP-1,2-ditetradecanoylglycerol + L-serine => CMP + proton + phosphatidylserine (ditetradecanoyl, n-C14:0)  (cytoplasm)
   Genes: pssA or E9W_RS06865

27. Phosphatidylserine decarboxylase (n-C14:0) (PSD140), EC 4.1.1.65
   proton + phosphatidylserine (ditetradecanoyl, n-C14:0) => Carbon dioxide + phosphatidylethanolamine (ditetradecanoyl, n-C14:0)  (cytoplasm)
   Genes: E9W_RS00480 or WP_003656838.1

28. stearoyl-1-acylglycerol-3-phosphate O-acyltransferase (ACOAAGPAT180), EC 2.3.1.51
   1-octadecanoyl-sn-glycerol 3-phosphate + Stearoyl-CoA (n-C18:0CoA) => Coenzyme A + 1,2-dioctadecanoyl-sn-glycerol 3-phosphate  (cytoplasm)
   Genes: DQN50_RS02085 or E9W_RS03785

29. CDP-diacylglycerol synthetase (n-C18:0) (DASYN180), EC 2.7.7.41
   CTP + proton + 1,2-dioctadecanoyl-sn-glycerol 3-phosphate => CDP-1,2-dioctadecanoylglycerol + Diphosphate  (cytoplasm)
   Genes: E9W_RS04230 or DQN50_RS02545

30. Phosphatidylglycerol synthase (n-C18:0) (PGSA180), EC 2.7.8.5
   CDP-1,2-dioctadecanoylglycerol + Glycerol 3-phosphate => CMP + proton + Phosphatidylglycerophosphate (dioctadecanoyl, n-C18:0)  (cytoplasm)
   Genes: E9W_RS01200 or pgsA

31. phosphatidylglycerol phosphate phosphatase (n-C18:0) (PGPP180), EC 3.1.3.27
   Water + Phosphatidylglycerophosphate (dioctadecanoyl, n-C18:0) => Phosphatidylglycerol (dioctadecanoyl, n-C18:0) + hydrogenphosphate  (cytoplasm)
   Genes: WP_003657281.1 or E9W_RS07570

32. Phosphatidylserine syntase (n-C18:0) (PSSA180), EC 2.7.8.8
   CDP-1,2-dioctadecanoylglycerol + L-serine => CMP + proton + phosphatidylserine (dioctadecanoyl, n-C18:0)  (cytoplasm)
   Genes: E9W_RS06865 or pssA

33. Phosphatidylserine decarboxylase (n-C18:0) (PSD180), EC 4.1.1.65
   proton + phosphatidylserine (dioctadecanoyl, n-C18:0) => Carbon dioxide + phosphatidylethanolamine (dioctadecanoyl, n-C18:0)  (cytoplasm)
   Genes: WP_003656838.1 or E9W_RS00480

34. palmitoyl-1-acylglycerol-3-phosphate O-acyltransferase (ACOAAGPAT160), EC 2.3.1.51
   1-hexadecanoyl-sn-glycerol 3-phosphate + Palmitoyl-CoA (n-C16:0CoA) => Coenzyme A + 1,2-dihexadecanoyl-sn-glycerol 3-phosphate  (cytoplasm)
   Genes: DQN50_RS02085 or E9W_RS03785

35. CDP-diacylglycerol synthetase (n-C16:0) (DASYN160), EC 2.7.7.41
   CTP + proton + 1,2-dihexadecanoyl-sn-glycerol 3-phosphate => CDP-1,2-dihexadecanoylglycerol + Diphosphate  (cytoplasm)
   Genes: E9W_RS04230 or DQN50_RS02545

36. Phosphatidylglycerol synthase (n-C16:0) (PGSA160), EC 2.7.8.5
   CDP-1,2-dihexadecanoylglycerol + Glycerol 3-phosphate => CMP + proton + Phosphatidylglycerophosphate (dihexadecanoyl, n-C16:0)  (cytoplasm)
   Genes: pgsA or E9W_RS01200

37. phosphatidylglycerol phosphate phosphatase (n-C16:0) (PGPP160), EC 3.1.3.27
   Water + Phosphatidylglycerophosphate (dihexadecanoyl, n-C16:0) => Phosphatidylglycerol (dihexadecanoyl, n-C16:0) + hydrogenphosphate  (cytoplasm)
   Genes: E9W_RS07570 or WP_003657281.1

38. Phosphatidylserine syntase (n-C16:0) (PSSA160), EC 2.7.8.8
   CDP-1,2-dihexadecanoylglycerol + L-serine => CMP + proton + phosphatidylserine (dihexadecanoyl, n-C16:0)  (cytoplasm)
   Genes: pssA or E9W_RS06865

39. Phosphatidylserine decarboxylase (n-C16:0) (PSD160), EC 4.1.1.65
   proton + phosphatidylserine (dihexadecanoyl, n-C16:0) => Carbon dioxide + phosphatidylethanolamine (dihexadecanoyl, n-C16:0)  (cytoplasm)
   Genes: WP_003656838.1 or E9W_RS00480

40. isotetradecanoyl-1-acylglycerol-3-phosphate O-acyltransferase (ACOAAGPATI14), EC 2.3.1.51
   1-isotetradecanoyl-sn-glycerol 3-phosphate (12-methyl-tridecanoyl, iso-C14) + fa1coa,Iso-C14:0 CoA Isotetradecanoyl-CoA => Coenzyme A + proton + 1,2-diisotetradecanoyl-sn-glycerol 3-phosphate (12-methyl-tridecanoyl, iso-C14)  (cytoplasm)
   Genes: DQN50_RS02085 or E9W_RS03785

41. isotetradecanoyl-phosphatidate cytidylyltransferase (DASYNI14), EC 2.7.7.41
   CTP + proton + 1,2-diisotetradecanoyl-sn-glycerol 3-phosphate (12-methyl-tridecanoyl, iso-C14) => CDP-1,2-diisotetradecanoylglycerol (12-methyl-tridecanoyl, iso-C14) + Diphosphate  (cytoplasm)
   Genes: DQN50_RS02545 or E9W_RS04230

42. isotetradecanoyl-CDPdiacylglycerolsn-glycerol-3-phosphate 3-phosphatidyltransferase (PGSAI14), EC 2.7.8.5
   CDP-1,2-diisotetradecanoylglycerol (12-methyl-tridecanoyl, iso-C14) + Glycerol 3-phosphate => CMP + proton + Phosphatidylglycerophosphate (12-methyltridecanoyl, iso-C14)  (cytoplasm)
   Genes: E9W_RS01200 or pgsA

43. isotetradecanoyl-Phosphatidylglycerophosphate phosphohydrolase (PGPPI14), EC 3.1.3.27
   Water + Phosphatidylglycerophosphate (12-methyltridecanoyl, iso-C14) => Phosphatidylglycerol (12-methyltridecanoyl, iso-C14) + hydrogenphosphate  (cytoplasm)
   Genes: WP_003657281.1 or E9W_RS07570

44. isotetradecanoyl-CDPdiacylglycerol-serine O-phosphatidyltransferase (PSSAI14), EC 2.7.8.8
   CDP-1,2-diisotetradecanoylglycerol (12-methyl-tridecanoyl, iso-C14) + L-serine => CMP + proton + Phosphatidylserine (12-methyl-tridecanoyl, iso-C14)  (cytoplasm)
   Genes: E9W_RS06865 or pssA

45. isotetradecanoyl-phosphatidylserine decarboxylase (PSDI14), EC 4.1.1.65
   proton + Phosphatidylserine (12-methyl-tridecanoyl, iso-C14) => Carbon dioxide + Phosphatidylethanolamine (12-methyl-tridecanoyl, iso-C14)  (cytoplasm)
   Genes: WP_003656838.1 or E9W_RS00480

46. isotetradecanoyl-glycerol-3-phosphate O-acyltransferase (G3PATI14), EC 2.3.1.15
   Glycerol 3-phosphate + proton + fa1coa,Iso-C14:0 CoA Isotetradecanoyl-CoA => 1-isotetradecanoyl-sn-glycerol 3-phosphate (12-methyl-tridecanoyl, iso-C14) + Coenzyme A  (cytoplasm)
   Genes: E9W_RS07500

47. isopentadecanoyl-1-acylglycerol-3-phosphate O-acyltransferase (ACOAAGPATI15), EC 2.3.1.51
   1-isopentadecanoyl-sn-glycerol 3-phosphate (13-methyl-tetradecanoyl, iso-C15) + fa3coa,Iso-C15:0 CoA Isopentadecanoyl-CoA => Coenzyme A + proton + 1,2-diisopentadecanoyl-sn-glycerol 3-phosphate (13-methyl-tetradecanoyl, iso-C15)  (cytoplasm)
   Genes: E9W_RS03785 or DQN50_RS02085

48. isopentadecanoyl-phosphatidate cytidylyltransferase (DASYNI15), EC 2.7.7.41
   CTP + proton + 1,2-diisopentadecanoyl-sn-glycerol 3-phosphate (13-methyl-tetradecanoyl, iso-C15) => CDP-1,2-diisopentadecanoylglycerol (13-methyl-tetradecanoyl, iso-C15) + Diphosphate  (cytoplasm)
   Genes: E9W_RS04230 or DQN50_RS02545

49. isopentadecanoyl-CDPdiacylglycerolsn-glycerol-3-phosphate 3-phosphatidyltransferase (PGSAI15), EC 2.7.8.5
   CDP-1,2-diisopentadecanoylglycerol (13-methyl-tetradecanoyl, iso-C15) + Glycerol 3-phosphate => CMP + proton + Phosphatidylglycerophosphate (13-methyltetradecanoyl, iso-C15)  (cytoplasm)
   Genes: pgsA or E9W_RS01200

50. isopentadecanoyl-Phosphatidylglycerophosphate phosphohydrolase (PGPPI15), EC 3.1.3.27
   Water + Phosphatidylglycerophosphate (13-methyltetradecanoyl, iso-C15) => Phosphatidylglycerol (13-methyltetradecanoyl, iso-C15) + hydrogenphosphate  (cytoplasm)
   Genes: E9W_RS07570 or WP_003657281.1

51. isopentadecanoyl-CDPdiacylglycerol-serine O-phosphatidyltransferase (PSSAI15), EC 2.7.8.8
   CDP-1,2-diisopentadecanoylglycerol (13-methyl-tetradecanoyl, iso-C15) + L-serine => CMP + proton + Phosphatidylserine (13-methyl-tetradecanoyl, iso-C15)  (cytoplasm)
   Genes: pssA or E9W_RS06865

52. isopentadecanoyl-phosphatidylserine decarboxylase (PSDI15), EC 4.1.1.65
   proton + Phosphatidylserine (13-methyl-tetradecanoyl, iso-C15) => Carbon dioxide + Phosphatidylethanolamine (13-methyl-tetradecanoyl, iso-C15)  (cytoplasm)
   Genes: WP_003656838.1 or E9W_RS00480

53. isopentadecanoyl-glycerol-3-phosphate O-acyltransferase (G3PATI15), EC 2.3.1.15
   Glycerol 3-phosphate + proton + fa3coa,Iso-C15:0 CoA Isopentadecanoyl-CoA => 1-isopentadecanoyl-sn-glycerol 3-phosphate (13-methyl-tetradecanoyl, iso-C15) + Coenzyme A  (cytoplasm)
   Genes: E9W_RS07500

54. isoheptadecanoyl-1-acylglycerol-3-phosphate O-acyltransferase (ACOAAGPATI17), EC 2.3.1.51
   1-isoheptadecanoyl-sn-glycerol 3-phosphate (15-methyl-hexadecanoyl, iso-C17) + fa11coa, Iso-C17:0 CoA Isoheptadecanoyl-CoA => Coenzyme A + 1,2-diisoheptadecanoyl-sn-glycerol 3-phosphate (15-methyl-hexadecanoyl, iso-C17)  (cytoplasm)
   Genes: E9W_RS03785 or DQN50_RS02085

55. isoheptadecanoyl-phosphatidate cytidylyltransferase (DASYNI17), EC 2.7.7.41
   CTP + proton + 1,2-diisoheptadecanoyl-sn-glycerol 3-phosphate (15-methyl-hexadecanoyl, iso-C17) => CDP-1,2-diisoheptadecanoylglycerol (15-methyl-hexadecanoyl, iso-C17) + Diphosphate  (cytoplasm)
   Genes: DQN50_RS02545 or E9W_RS04230

56. isoheptadecanoyl-CDPdiacylglycerolsn-glycerol-3-phosphate 3-phosphatidyltransferase (PGSAI17), EC 2.7.8.5
   CDP-1,2-diisoheptadecanoylglycerol (15-methyl-hexadecanoyl, iso-C17) + Glycerol 3-phosphate => CMP + proton + Phosphatidylglycerophosphate (15-methyl-hexadecanoyl, iso-C17)  (cytoplasm)
   Genes: pgsA or E9W_RS01200

57. isoheptadecanoyl-Phosphatidylglycerophosphate phosphohydrolase (PGPPI17), EC 3.1.3.27
   Water + Phosphatidylglycerophosphate (15-methyl-hexadecanoyl, iso-C17) => Phosphatidylglycerol (15-methyl-hexadecanoyl, iso-C17) + hydrogenphosphate  (cytoplasm)
   Genes: WP_003657281.1 or E9W_RS07570

58. isoheptadecanoyl-CDPdiacylglycerol-serine O-phosphatidyltransferase (PSSAI17), EC 2.7.8.8
   CDP-1,2-diisoheptadecanoylglycerol (15-methyl-hexadecanoyl, iso-C17) + L-serine => CMP + proton + Phosphatidylserine (15-methyl-hexadecanoyl, iso-C17)  (cytoplasm)
   Genes: pssA or E9W_RS06865

59. isoheptadecanoyl-phosphatidylserine decarboxylase (PSDI17), EC 4.1.1.65
   proton + Phosphatidylserine (15-methyl-hexadecanoyl, iso-C17) => Carbon dioxide + Phosphatidylethanolamine (15-methyl-hexadecanoyl, iso-C17)  (cytoplasm)
   Genes: WP_003656838.1 or E9W_RS00480

60. isoheptadecanoyl-glycerol-3-phosphate O-acyltransferase (G3PATI17), EC 2.3.1.15
   Glycerol 3-phosphate + fa11coa, Iso-C17:0 CoA Isoheptadecanoyl-CoA => 1-isoheptadecanoyl-sn-glycerol 3-phosphate (15-methyl-hexadecanoyl, iso-C17) + Coenzyme A  (cytoplasm)
   Genes: E9W_RS07500

61. isohexadecanoyl-1-acylglycerol-3-phosphate O-acyltransferase (ACOAAGPATI16), EC 2.3.1.51
   1-isohexadecanoyl-sn-glycerol 3-phosphate (14-methyl-pentadecanoyl, iso-C16) + fa6coa,Iso-C16:0 CoA Isohexadecanoyl-CoA => Coenzyme A + proton + 1,2-diisohexadecanoyl-sn-glycerol 3-phosphate (14-methyl-pentadecanoyl, iso-C16)  (cytoplasm)
   Genes: DQN50_RS02085 or E9W_RS03785

62. isohexadecanoyl-phosphatidate cytidylyltransferase (DASYNI16), EC 2.7.7.41
   CTP + proton + 1,2-diisohexadecanoyl-sn-glycerol 3-phosphate (14-methyl-pentadecanoyl, iso-C16) => CDP-1,2-diisohexadecanoylglycerol (14-methyl-pentadecanoyl, iso-C16) + Diphosphate  (cytoplasm)
   Genes: E9W_RS04230 or DQN50_RS02545

63. isohexadecanoyl-CDPdiacylglycerolsn-glycerol-3-phosphate 3-phosphatidyltransferase (PGSAI16), EC 2.7.8.5
   CDP-1,2-diisohexadecanoylglycerol (14-methyl-pentadecanoyl, iso-C16) + Glycerol 3-phosphate => CMP + proton + Phosphatidylglycerophosphate (14-methylpentadecanoyl, iso-C16)  (cytoplasm)
   Genes: pgsA or E9W_RS01200

64. isohexadecanoyl-Phosphatidylglycerophosphate phosphohydrolase (PGPPI16), EC 3.1.3.27
   Water + Phosphatidylglycerophosphate (14-methylpentadecanoyl, iso-C16) => Phosphatidylglycerol (14-methylpentadecanoyl, iso-C16) + hydrogenphosphate  (cytoplasm)
   Genes: WP_003657281.1 or E9W_RS07570

65. isohexadecanoyl-CDPdiacylglycerol-serine O-phosphatidyltransferase (PSSAI16), EC 2.7.8.8
   CDP-1,2-diisohexadecanoylglycerol (14-methyl-pentadecanoyl, iso-C16) + L-serine => CMP + proton + Phosphatidylserine (14-methyl-pentadecanoyl, iso-C16)  (cytoplasm)
   Genes: E9W_RS06865 or pssA

66. isohexadecanoyl-phosphatidylserine decarboxylase (PSDI16), EC 4.1.1.65
   proton + Phosphatidylserine (14-methyl-pentadecanoyl, iso-C16) => Carbon dioxide + Phosphatidylethanolamine (14-methyl-pentadecanoyl, iso-C16)  (cytoplasm)
   Genes: WP_003656838.1 or E9W_RS00480

67. isohexadecanoyl-glycerol-3-phosphate O-acyltransferase (G3PATI16), EC 2.3.1.15
   Glycerol 3-phosphate + proton + fa6coa,Iso-C16:0 CoA Isohexadecanoyl-CoA => 1-isohexadecanoyl-sn-glycerol 3-phosphate (14-methyl-pentadecanoyl, iso-C16) + Coenzyme A  (cytoplasm)
   Genes: E9W_RS07500

68. anteisopentadecanoyl-1-acylglycerol-3-phosphate O-acyltransferase (ACOAAGPATAI15), EC 2.3.1.51
   1-anteisopentadecanoyl-sn-glycerol 3-phosphate (12-methyl-tetradecanoyl, anteiso-C15) + fa4coa,Anteiso-C15:0 CoA Anteisopentadecanoyl-CoA => Coenzyme A + proton + 1,2-dianteisopentadecanoyl-sn-glycerol 3-phosphate (12-methyl-tetradecanoyl, anteiso-C15)  (cytoplasm)
   Genes: E9W_RS03785 or DQN50_RS02085

69. anteisopentadecanoyl-phosphatidate cytidylyltransferase (DASYNAI15), EC 2.7.7.41
   CTP + proton + 1,2-dianteisopentadecanoyl-sn-glycerol 3-phosphate (12-methyl-tetradecanoyl, anteiso-C15) => CDP-1,2-dianteisopentadecanoylglycerol (12-methyl-tetradecanoyl, anteiso-C15) + Diphosphate  (cytoplasm)
   Genes: E9W_RS04230 or DQN50_RS02545

70. anteisopentadecanoyl-CDPdiacylglycerolsn-glycerol-3-phosphate 3-phosphatidyltransferase (PGSAAI15), EC 2.7.8.5
   CDP-1,2-dianteisopentadecanoylglycerol (12-methyl-tetradecanoyl, anteiso-C15) + Glycerol 3-phosphate => CMP + proton + Phosphatidylglycerophosphate (12-methyl-tetradecanoyl, anteiso-C15)  (cytoplasm)
   Genes: pgsA or E9W_RS01200

71. anteisopentadecanoyl-Phosphatidylglycerophosphate phosphohydrolase (PGPPAI15), EC 3.1.3.27
   Water + Phosphatidylglycerophosphate (12-methyl-tetradecanoyl, anteiso-C15) => Phosphatidylglycerol (12-methyl-tetradecanoyl, anteiso-C15) + hydrogenphosphate  (cytoplasm)
   Genes: E9W_RS07570 or WP_003657281.1

72. anteisopentadecanoyl-CDPdiacylglycerol-serine O-phosphatidyltransferase (PSSAAI15), EC 2.7.8.8
   CDP-1,2-dianteisopentadecanoylglycerol (12-methyl-tetradecanoyl, anteiso-C15) + L-serine => CMP + proton + Phosphatidylserine (12-methyl-tetradecanoyl, anteiso-C15)  (cytoplasm)
   Genes: E9W_RS06865 or pssA

73. anteisopentadecanoyl-phosphatidylserine decarboxylase (PSDAI15), EC 4.1.1.65
   proton + Phosphatidylserine (12-methyl-tetradecanoyl, anteiso-C15) => Carbon dioxide + Phosphatidylethanolamine (12-methyl-tetradecanoyl, anteiso-C15)  (cytoplasm)
   Genes: E9W_RS00480 or WP_003656838.1

74. anteisopentadecanoyl-glycerol-3-phosphate O-acyltransferase (G3PATAI15), EC 2.3.1.15
   fa4coa,Anteiso-C15:0 CoA Anteisopentadecanoyl-CoA + Glycerol 3-phosphate + proton => 1-anteisopentadecanoyl-sn-glycerol 3-phosphate (12-methyl-tetradecanoyl, anteiso-C15) + Coenzyme A  (cytoplasm)
   Genes: E9W_RS07500

75. anteisoheptadecanoyl-1-acylglycerol-3-phosphate O-acyltransferase (ACOAAGPATAI17), EC 2.3.1.51
   1-anteisoheptadecanoyl-sn-glycerol 3-phosphate (14-methyl-hexadecanoyl, anteiso-C17) + fa12coa,Anteiso-C17:0 CoA Anteisoheptadecanoyl-CoA => Coenzyme A + 1,2-dianteisoheptadecanoyl-sn-glycerol 3-phosphate (14-methyl-hexadecanoyl, anteiso-C17)  (cytoplasm)
   Genes: E9W_RS03785 or DQN50_RS02085

76. anteisoheptadecanoyl-phosphatidate cytidylyltransferase (DASYNAI17), EC 2.7.7.41
   CTP + proton + 1,2-dianteisoheptadecanoyl-sn-glycerol 3-phosphate (14-methyl-hexadecanoyl, anteiso-C17) => CDP-1,2-dianteisoheptadecanoylglycerol (14-methyl-hexadecanoyl, anteiso-C17) + Diphosphate  (cytoplasm)
   Genes: DQN50_RS02545 or E9W_RS04230

77. anteisoheptadecanoyl-CDPdiacylglycerolsn-glycerol-3-phosphate 3-phosphatidyltransferase (PGSAAI17), EC 2.7.8.5
   CDP-1,2-dianteisoheptadecanoylglycerol (14-methyl-hexadecanoyl, anteiso-C17) + Glycerol 3-phosphate => CMP + proton + Phosphatidylglycerophosphate (14-methyl-hexadecanoyl, anteiso-C17)  (cytoplasm)
   Genes: E9W_RS01200 or pgsA

78. anteisoheptadecanoyl-Phosphatidylglycerophosphate phosphohydrolase (PGPPAI17), EC 3.1.3.27
   Water + Phosphatidylglycerophosphate (14-methyl-hexadecanoyl, anteiso-C17) => Phosphatidylglycerol (14-methyl-hexadecanoyl, anteiso-C17) + hydrogenphosphate  (cytoplasm)
   Genes: E9W_RS07570 or WP_003657281.1

79. anteisoheptadecanoyl-CDPdiacylglycerol-serine O-phosphatidyltransferase (PSSAAI17), EC 2.7.8.8
   CDP-1,2-dianteisoheptadecanoylglycerol (14-methyl-hexadecanoyl, anteiso-C17) + L-serine => CMP + proton + Phosphatidylserine (14-methyl-hexadecanoyl, anteiso-C17)  (cytoplasm)
   Genes: pssA or E9W_RS06865

80. anteisoheptadecanoyl-phosphatidylserine decarboxylase (PSDAI17), EC 4.1.1.65
   proton + Phosphatidylserine (14-methyl-hexadecanoyl, anteiso-C17) => Carbon dioxide + Phosphatidylethanolamine (14-methyl-hexadecanoyl, anteiso-C17)  (cytoplasm)
   Genes: WP_003656838.1 or E9W_RS00480

81. anteisoheptadecanoyl-glycerol-3-phosphate O-acyltransferase (G3PATAI17), EC 2.3.1.15
   fa12coa,Anteiso-C17:0 CoA Anteisoheptadecanoyl-CoA + Glycerol 3-phosphate => 1-anteisoheptadecanoyl-sn-glycerol 3-phosphate (14-methyl-hexadecanoyl, anteiso-C17) + Coenzyme A  (cytoplasm)
   Genes: E9W_RS07500

82. N-Acyl-L-amino-acid amidohydrolase (ALAAH)
   N-Acyl-L-amino acid + Water <=> R total + proton + L-2-Amino acid  (cytoplasm)
   Genes: WP_004463271.1